De Novo Triacylglycerol Biosynthesis TG(22:0/12:0/12:0) (SMP0104708, PW105749)

Organism: Rattus norvegicus
Category: Metabolic

Description:
A triglyceride (TG, triacylglycerol, TAG, or triacylglyceride) is an ester derived from glycerol and three fatty acids. Triglycerides are the main constituents of body fat in humans and other animals, as well as vegetable fat. They are also present in the blood to enable the bidirectional transference of adipose fat and blood glucose from the liver, and are a major component of human skin oils (Wikipedia). De novo biosynthesis of triglycerides is also known as the phosphatidic acid pathway, and it is mainly associated with the liver and adipose tissue. All membrane-localized enzymes are coloured dark green in the image. First, dihydroxyacetone phosphate (or glycerone phosphate) from glycolysis is used by the cytosolic enzyme glycerol-3-phosphate dehydrogenase [NAD(+)] to synthesize sn-glycerol 3-phosphate. Second, the mitochondrial outer membrane enzyme glycerol-3-phosphate acyltransferase esterifies an acyl-group to the sn-1 position of sn-glycerol 3-phosphate to form 1-acyl-sn-glycerol 3-phosphate (lysophosphatidic acid or LPA). The next three steps are localized to the endoplasmic reticulum membrane. The enzyme 1-acyl-sn-glycerol-3-phosphate acyltransferase converts LPA into phosphatidic acid (1,2-diacyl-sn-glycerol 3-phosphate) by esterifying an acyl-group to the sn-2 position of the glycerol backbone. Next, magnesium-dependent phosphatidate phosphatase catalyzes the conversion of phosphatidic acid into diacylglycerol. Last, the enzyme diacylglycerol O-acyltransferase synthesizes triacylglycerol from diacylglycerol and a fatty acyl-CoA.

Steps:
1. NADH + Dihydroxyacetone phosphate + Hydrogen Ion => NAD + Glycerol 3-phosphate; catalysed by Glycerol-3-phosphate dehydrogenase [NAD(+)], cytoplasmic (Gpd1l)
2. Docosanoyl-CoA + Glycerol 3-phosphate => Coenzyme A + LPA(22:0/0:0); catalysed by Glycerol-3-phosphate acyltransferase 2, mitochondrial (Gpat2)
3. Transport: LPA(22:0/0:0) [Mitochondrial Outer Membrane] => LPA(22:0/0:0) [Endoplasmic Reticulum Membrane]
4. Lauroyl-CoA + LPA(22:0/0:0) => Coenzyme A + PA(22:0/12:0); catalysed by 1-acylglycerol-3-phosphate O-acyltransferase 1
5. Water + PA(22:0/12:0) => DG(22:0/12:0/0:0) + Phosphate; catalysed by Lipin 2
6. DG(22:0/12:0/0:0) + Lauroyl-CoA => Coenzyme A + TG(22:0/12:0/12:0); catalysed by Diacylglycerol O-acyltransferase (Dgat1)

Linked pathways:
Glycolysis via Dihydroxyacetone phosphate

Proteins:
Glycerol-3-phosphate dehydrogenase [NAD(+)] (Gpd1l, D3ZAP9); Glycerol-3-phosphate acyltransferase 2, mitochondrial (Gpat2, D3ZI76); 1-acylglycerol-3-phosphate O-acyltransferase 1; Lipin 2; Diacylglycerol O-acyltransferase 1 (Dgat1, Q9ERM3)

Metabolites:
Coenzyme A; DG(22:0/12:0/0:0); Dihydroxyacetone phosphate; Docosanoyl-CoA; Glycerol 3-phosphate; Hydrogen Ion; LPA(22:0/0:0); Lauroyl-CoA; NAD; NADH; PA(22:0/12:0); Phosphate; TG(22:0/12:0/12:0); Water